Inositol phosphate metabolism in an organism or community that the file does not name
Subsystem of model_Cauris2020 (icakin/Candidas), a genome-scale metabolic model of an organism or community that the file does not name. It holds 20 reactions and 25 genes.

reaction | equation | compartment | EC | gene rule | PMID
2-Phospho-D-glycerate <=> 3-Phospho-D-glycerate | C00631_2-Phospho-D-glycerate ⇌ C00197_3-Phospho-D-glycerate | cytoplasmic | 5.4.2.12, 5.4.2.11 | XP_085450940.1 or XP_085455054.1 | -
D-Glyceraldehyde 3-phosphate <=> Glycerone phosphate | C00118_D-Glyceraldehyde 3-phosphate ⇌ C00111_Glycerone phosphate | cytoplasmic | 2.4.1.205 | XP_085454201.1 | -
D-Glucose 6-phosphate <=> 1D-myo-Inositol 3-phosphate | C00092_D-Glucose 6-phosphate ⇌ C04006_1D-myo-Inositol 3-phosphate | cytoplasmic | 5.5.1.4 | XP_085454468.1 | -
1D-myo-Inositol 3-phosphate + H2O => myo-Inositol + Orthophosphate | C04006_1D-myo-Inositol 3-phosphate + C00001 → C00009_Orthophosphate + C00137_myo-Inositol | cytoplasmic | 3.1.3.25 | XP_085450454.1 or XP_085450809.1 or XP_085452195.1 or XP_085454014.1 or XP_085455657.1 or XP_085455684.1 or XP_085455705.1 | -
1-Phosphatidyl-1D-myo-inositol 3,5-bisphosphate + H2O <=> 1-Phosphatidyl-1D-myo-inositol 5-phosphate + Orthophosphate | C11556_1-Phosphatidyl-1D-myo-inositol 3,5-bisphosphate + C00001 ⇌ C11557_1-Phosphatidyl-1D-myo-inositol 5-phosphate + C00009_Orthophosphate | cytoplasmic | 3.1.3.95 | XP_085450454.1 or XP_085450809.1 or XP_085452195.1 or XP_085454014.1 or XP_085455657.1 or XP_085455684.1 or XP_085455705.1 | -
1-Phosphatidyl-D-myo-inositol 4,5-bisphosphate + H2O <=> 1-Phosphatidyl-1D-myo-inositol 4-phosphate + Orthophosphate | C04637_1-Phosphatidyl-D-myo-inositol 4,5-bisphosphate + C00001 ⇌ C00009_Orthophosphate + C01277_1-Phosphatidyl-1D-myo-inositol 4-phosphate | cytoplasmic | 3.1.3.36 | XP_085451316.1 or XP_085453325.1 | -
Phosphatidylinositol-3,4,5-trisphosphate + H2O <=> 1-Phosphatidyl-1D-myo-inositol 3,4-bisphosphate + Orthophosphate | C05981_Phosphatidylinositol-3,4,5-trisphosphate + C00001 ⇌ C00009_Orthophosphate + C11554_1-Phosphatidyl-1D-myo-inositol 3,4-bisphosphate | cytoplasmic | 3.1.3.86, 3.1.3.36 | XP_085451316.1 or XP_085453325.1 | -
ATP + 1-Phosphatidyl-D-myo-inositol <=> ADP + 1-Phosphatidyl-1D-myo-inositol 4-phosphate | C01194_1-Phosphatidyl-D-myo-inositol + C00002_ATP ⇌ C00008_ADP + C01277_1-Phosphatidyl-1D-myo-inositol 4-phosphate | cytoplasmic | 2.7.1.67 | XP_085452770.1 or XP_085453296.1 or XP_085454155.1 | -
ATP + 1D-myo-Inositol 1,4,5,6-tetrakisphosphate <=> ADP + 1D-myo-Inositol 1,3,4,5,6-pentakisphosphate | C11555_1D-myo-Inositol 1,4,5,6-tetrakisphosphate + C00002_ATP ⇌ C01284_1D-myo-Inositol 1,3,4,5,6-pentakisphosphate + C00008_ADP | cytoplasmic | 2.7.1.151 | XP_085451463.1 | -
ATP + D-myo-Inositol 1,4,5-trisphosphate <=> ADP + 1D-myo-Inositol 1,4,5,6-tetrakisphosphate | C00002_ATP + C01245_D-myo-Inositol 1,4,5-trisphosphate ⇌ C00008_ADP + C11555_1D-myo-Inositol 1,4,5,6-tetrakisphosphate | cytoplasmic | 2.7.1.151 | XP_085451463.1 | -
ATP + 1-Phosphatidyl-1D-myo-inositol 4-phosphate => ADP + 1-Phosphatidyl-D-myo-inositol 4,5-bisphosphate | C00002_ATP + C01277_1-Phosphatidyl-1D-myo-inositol 4-phosphate → C04637_1-Phosphatidyl-D-myo-inositol 4,5-bisphosphate + C00008_ADP | cytoplasmic | 2.7.1.68 | XP_085450460.1 | -
1-Phosphatidyl-D-myo-inositol 4,5-bisphosphate + H2O <=> D-myo-Inositol 1,4,5-trisphosphate + 1,2-Diacyl-sn-glycerol | C04637_1-Phosphatidyl-D-myo-inositol 4,5-bisphosphate + C00001 ⇌ C01245_D-myo-Inositol 1,4,5-trisphosphate + C00641_1,2-Diacyl-sn-glycerol | cytoplasmic | 3.1.4.11 | XP_085451627.1 or XP_085452195.1 or XP_085452389.1 | -
1-Phosphatidyl-D-myo-inositol + H2O <=> Inositol 1-phosphate + 1,2-Diacyl-sn-glycerol | C01194_1-Phosphatidyl-D-myo-inositol + C00001 ⇌ C01177_Inositol 1-phosphate + C00641_1,2-Diacyl-sn-glycerol | cytoplasmic | 3.1.4.11, 4.6.1.13, 3.1.4.3 | XP_085451542.1 | -
Inositol 1-phosphate + H2O => myo-Inositol + Orthophosphate | C01177_Inositol 1-phosphate + C00001 → C00009_Orthophosphate + C00137_myo-Inositol | cytoplasmic | 3.1.3.25 | XP_085450454.1 or XP_085450809.1 or XP_085452195.1 or XP_085454014.1 or XP_085455657.1 or XP_085455684.1 or XP_085455705.1 | -
myo-Inositol + Oxygen => D-Glucuronate + H2O | C00007_Oxygen + C00137_myo-Inositol → C00191_D-Glucuronate + C00001 | cytoplasmic | 1.13.99.1 | XP_085454809.1 | -
1-Phosphatidyl-1D-myo-inositol 3-phosphate + H2O => 1-Phosphatidyl-D-myo-inositol + Orthophosphate | C04549_1-Phosphatidyl-1D-myo-inositol 3-phosphate + C00001 → C01194_1-Phosphatidyl-D-myo-inositol + C00009_Orthophosphate | cytoplasmic | 3.1.3.64, 3.1.3.67 | XP_085450454.1 or XP_085450809.1 or XP_085452195.1 or XP_085454014.1 or XP_085455657.1 or XP_085455684.1 or XP_085455705.1 | -
ATP + 1-Phosphatidyl-D-myo-inositol => ADP + 1-Phosphatidyl-1D-myo-inositol 3-phosphate | C01194_1-Phosphatidyl-D-myo-inositol + C00002_ATP → C00008_ADP + C04549_1-Phosphatidyl-1D-myo-inositol 3-phosphate | cytoplasmic | 2.7.1.137, 2.7.1.154 | XP_085455434.1 | -
ATP + 1-Phosphatidyl-1D-myo-inositol 3-phosphate => ADP + 1-Phosphatidyl-1D-myo-inositol 3,5-bisphosphate | C00002_ATP + C04549_1-Phosphatidyl-1D-myo-inositol 3-phosphate → C11556_1-Phosphatidyl-1D-myo-inositol 3,5-bisphosphate + C00008_ADP | cytoplasmic | 2.7.1.150 | XP_085452329.1 | -
D-myo-Inositol 1,3-bisphosphate + H2O => Inositol 1-phosphate + Orthophosphate | C04062_D-myo-Inositol 1,3-bisphosphate + C00001 → C00009_Orthophosphate + C01177_Inositol 1-phosphate | cytoplasmic | 3.1.3.64 | XP_085450454.1 or XP_085450809.1 or XP_085452195.1 or XP_085454014.1 or XP_085455657.1 or XP_085455684.1 or XP_085455705.1 | -
CDP-diacylglycerol + myo-Inositol => CMP + 1-Phosphatidyl-D-myo-inositol | C00269_CDP-diacylglycerol + C00137_myo-Inositol → C01194_1-Phosphatidyl-D-myo-inositol + C00055_CMP | cytoplasmic | 2.7.8.11 | XP_085451795.1 | -